Xenobiotics metabolism in Helicobacter pylori R046Wa
Subsystem of AGORA2 Helicobacter pylori R046Wa, a genome-scale metabolic model of Helicobacter pylori R046Wa, version 2.01. It holds 18 reactions and 9 genes.
Reactions are grouped by the subsystem they have in other AGORA2 strains.

- Aldophosphamide + H+ + NADH <-> Alcophosphamide + NAD+ in the cytoplasm. alcophosphamide:NAD+ oxidoreductase, encoded by OUO_RS03470.
- H2O + NAD+ + o-Formylbenzoic acid <-> 2 H+ + NADH + Phthalate in the cytoplasm. 2-carboxybenzaldehyde dehydrogenase, encoded by OUO_RS07580 or WP_000860859.1.
- cis-3-Chloro-2-propene-1-ol + NAD+ <-> cis-3-Chloroallyl aldehyde + H+ + NADH in the cytoplasm. cis-3-Chloro-2-propene-1-ol:NAD+ oxidoreductase, encoded by OUO_RS03470.
- 5-Deoxy-5-fluorocytidine + H2O + H+ <-> 5-Deoxy-5-fluorouridine + Ammonium in the cytoplasm. 5-deoxy-5-fluorocytidine aminohydrolase, encoded by OUO_RS05005.
- formaldehyde + Mycothiol + NAD+ <-> H+ + NADH + S-Formylmycothiol in the cytoplasm. formaldehyde:NAD+ oxidoreductase (mycothiol-formylating), encoded by WP_000860859.1 or OUO_RS07580.
- ATP + Guanidinoethyl methyl phosphate <-> ADP + H+ + N-Phosphoguanidinoethyl methyl phosphate in the cytoplasm. ATP:guanidinoethyyl-methyl-phosphate phosphotransferase, encoded by OUO_RS06360.
- Chloral Hydrate + H+ + NADH -> Trichloroethanol + H2O + NAD+ in the cytoplasm. Trichloroethanol:NAD+ Oxidoreductase (EC 1.1.1.1), encoded by OUO_RS03470.
- 2-Hydroxy-4-hydroxymethyl-benzaldehyde + H2O + NAD+ <-> 4-Hydroxymethylsalicylate + 2 H+ + NADH in the cytoplasm. 4-Hydroxymethylsalicylaldehyde: NAD+ Oxidoreductase, encoded by OUO_RS07580 or WP_000860859.1.
- 1-Hydroxy-2-naphthaldehyde + H2O + NAD+ <-> 1-Hydroxy-2-naphthoate + 2 H+ + NADH in the cytoplasm. 1-Hydroxy-2-naphthaldehyde: NAD+ Oxidoreductase, encoded by OUO_RS07580 or WP_000860859.1.
- 4-Hydroxy-5-phenyltetrahydro-1,3-oxazin-2-one + NAD+ <-> 5-Phenyl-1,3-oxazinane-2,4-dione + H+ + NADH in the cytoplasm. 4-hydroxy-5-phenyltetrahydro-1,3-oxazin-2-one:NAD+ oxidoreductase, encoded by OUO_RS03470.
- ATP + Deoxy-5-methylcytidylate <-> 5-Methyldeoxycytidine diphosphate + ADP in the cytoplasm. ATP:5-methyldeoxycytidine-5-phosphate phosphotransferase, encoded by WP_001148056.1.
- H2O + 2-Hydroxy-3-methylbenzaldehyde + NAD+ <-> 3-Methylsalicylate + 2 H+ + NADH in the cytoplasm. 3-Methylsalicylaldehyde: NAD+ Oxidoreductase, encoded by OUO_RS07580 or WP_000860859.1.
- 1-Naphthaldehyde + H2O + NAD+ <-> alpha-Naphthoic acid + 2 H+ + NADH in the cytoplasm. 1-Naphthaldehyde: NAD+ Oxidoreductase, encoded by WP_000860859.1 or OUO_RS07580.
- 2-Naphthaldehyde + H2O + NAD+ <-> beta-Naphthoic acid + 2 H+ + NADH in the cytoplasm. 2-Naphthaldehyde: NAD+ Oxidoreductase, encoded by OUO_RS07580 or WP_000860859.1.
- 2-Phenyl-1,3-propanediol monocarbamate + NAD+ <-> 3-Carbamoyl-2-phenylpropionaldehyde + H+ + NADH in the cytoplasm. 2-phenyl-1,3-propanediol monocarbamate:NAD+ oxidoreductase, encoded by OUO_RS03470.
- NAD+ + trans-3-Chloro-2-propene-1-ol <-> H+ + NADH + trans-3-Chloroallyl aldehyde in the cytoplasm. trans-3-Chloro-2-propene-1-ol:NAD+ oxidoreductase, encoded by OUO_RS03470.
- 6-Thioinosine 5-monophosphate + H2O + NAD+ <-> 6-Thioxanthine 5-monophosphate + H+ + NADH in the cytoplasm. 6-thioinosine 5-monophosphate:NAD+ oxidoreductase, encoded by WP_001221728.1.
- ATP + Viomycin <-> ADP + H+ + O-Phosphoviomycin in the cytoplasm. ATP:viomycin O-phosphotransferase, encoded by WP_001279220.1 or OUO_RS05580.

Genes: OUO_RS03470, OUO_RS07580, WP_000860859.1, OUO_RS05005, OUO_RS06360, WP_001148056.1, WP_001221728.1, WP_001279220.1, OUO_RS05580